Histidine metabolism in Desulfovibrio vulgaris (strain Hildenborough / ATCC 29579 / NCIMB 8303)
Subsystem of Path2Models BMID000000141529, a genome-scale metabolic model of Desulfovibrio vulgaris (strain Hildenborough / ATCC 29579 / NCIMB 8303). It holds 11 reactions and 11 genes.
The model assigns no subsystems; reactions are grouped by the KEGG pathway of their KEGG reaction, so a group may be only a fragment of its pathway. Arrows are two-way because the pipeline did not curate directions.

1. 1-(5-phospho-D-ribosyl)-ATP:diphosphate phospho-alpha-D-ribosyl-transferase, EC 2.4.2.17
   ATP + 5-phosphoribosyl diphosphate <=> diphosphate(3-) + 1-(5-phospho-D-ribosyl)-ATP  (intracellular)
   Genes: DVU0114

2. 5-Amino-2-oxopentanoate:2-oxoglutarate aminotransferase, EC 2.6.1.9
   3-(imidazol-4-yl)-2-oxopropyl phosphate(2-) + L-glutamate <=> L-histidinol phosphate(1-) + 2-oxoglutarate  (intracellular)
   Genes: DVU1029

3. L-Histidinol-phosphate phosphohydrolase, EC 3.1.3.15
   L-histidinol(1+) + phosphate <=> L-histidinol phosphate(1-) + H2O  (intracellular)
   Genes: DVU2490

4. D-erythro-1-(Imidazol-4-yl)glycerol 3-phosphate hydro-lyase, EC 4.2.1.19
   3-(imidazol-4-yl)-2-oxopropyl phosphate(2-) + H2O <=> D-erythro-1-(imidazol-4-yl)glycerol 3-phosphate(2-)  (intracellular)
   Genes: DVU1040

5. R04558, EC 2.4.2.-, 4.1.3.-
   H(+) + D-erythro-1-(imidazol-4-yl)glycerol 3-phosphate(2-) + 5-amino-1-(5-phospho-D-ribosyl)imidazole-4-carboxamide(2-) + L-glutamate <=> 5-[(5-phospho-1-deoxy-D-ribulos-1-ylimino)methylamino]-1-(5-phospho-D-ribosyl)imidazole-4-carboxamide + L-glutamine zwitterion  (intracellular)
   Genes: DVU0286 or DVU0285

6. N-(5'-Phospho-D-ribosylformimino)-5-amino-1- (5''-phospho-D-ribosyl)-4-imidazolecarboxamide ketol-isomerase, EC 5.3.1.16
   1-(5-phospho-D-ribosyl)-5-[(5-phospho-D-ribosylamino)methylideneamino]imidazole-4-carboxamide(4-) <=> 5-[(5-phospho-1-deoxy-D-ribulos-1-ylimino)methylamino]-1-(5-phospho-D-ribosyl)imidazole-4-carboxamide  (intracellular)
   Genes: DVU1038

7. 1-(5-phospho-D-ribosyl)-AMP 1,6-hydrolase, EC 3.5.4.19
   1-(5-phospho-D-ribosyl)-5-[(5-phospho-D-ribosylamino)methylideneamino]imidazole-4-carboxamide(4-) <=> 1-(5-phosphoribosyl)-5'-AMP + H2O  (intracellular)
   Genes: DVU0113

8. S-adenosyl-L-methionine:L-histidine N-methyltransferase, EC 2.1.1.-
   H(+) + S-adenosyl-L-homocysteine + N(pros)-methyl-L-histidine <=> L-histidine zwitterion + S-adenosyl-L-methionine  (intracellular)
   Genes: DVU0924

9. L-histidine carboxy-lyase (histamine-forming), EC 4.1.1.22, 4.1.1.28
   H(+) + L-histidine zwitterion <=> CO(2) + histaminium  (intracellular)
   Genes: DVU0867

10. L-histidinal:NAD+ oxidoreductase, EC 1.1.1.23
   H2O + L-histidinal + NAD(+) <=> 2 H(+) + NADH(2-) + L-histidine zwitterion  (intracellular)
   Genes: DVU0796

11. L-Histidinol:NAD+ oxidoreductase, EC 1.1.1.23
   H(+) + NADH(2-) + L-histidinal <=> L-histidinol(1+) + NAD(+)  (intracellular)
   Genes: DVU0796

Genes: DVU0867, DVU0114, DVU0796, DVU2490, DVU1029, DVU1040, DVU1038, DVU0113, DVU0286, DVU0285, DVU0924